pairedModel_I3M17_Kbase.sbml_6B07_Kbase (ashi198/FBA_analysis): Reactions with no subsystem (part 8 of 13)
Organism: an organism or community that the file does not name
1888 reactions.

1012. Uroporphyrinogen I carboxy lyase (6B07_Kbase.sbml_R_rxn03384_c0)
   4 H plus + UroporphyrinogenI => 4 CO2 + CoproporphyrinogenI  (cytosol_0)
   Note: PROTEIN_ASSOCIATION:6B07.fsa_assembly.RAST.CDS.2819

1013. 1 5 Phosphoribosyl 5 amino 4 imidazolecarboxamide pyrophosphate phosphoribosyltransferase (6B07_Kbase.sbml_R_rxn03039_c0)
   PPi + H plus + AICAR <=> PRPP + 5 Amino 4 imidazolecarboxyamide  (cytosol_0)
   Note: PROTEIN_ASSOCIATION:6B07.fsa_assembly.RAST.CDS.1929

1014. IMP diphosphate phospho D ribosyltransferase (6B07_Kbase.sbml_R_rxn00836_c0)
   PRPP + HYXN => PPi + H plus + IMP  (cytosol_0)
   Note: PROTEIN_ASSOCIATION:6B07.fsa_assembly.RAST.CDS.2298

1015. 1 tetradecanoyl sn glycerol 3 phosphate O acyltransferase n C14 0 (6B07_Kbase.sbml_R_rxn08084_c0)
   H plus + Myristoyl ACP + 1 tetradecanoyl sn glycerol 3 phosphate => ACP + 1 2 ditetradecanoyl sn glycerol 3 phosphate  (cytosol_0)
   Note: PROTEIN_ASSOCIATION:(6B07.fsa_assembly.RAST.CDS.2789 or 6B07.fsa_assembly.RAST.CDS.2886)

1016. Acyl carrier protein acetyltransferase (6B07_Kbase.sbml_R_rxn05457_c0)
   CoA + Myristoyl ACP <=> Myristoyl CoA + ACP  (cytosol_0)
   Note: PROTEIN_ASSOCIATION:6B07.fsa_assembly.RAST.CDS.2339

1017. myristoyl CoA acetylCoA C myristoyltransferase (6B07_Kbase.sbml_R_rxn02804_c0)
   Acetyl CoA + Myristoyl CoA <=> CoA + 3 Oxopalmitoyl CoA  (cytosol_0)
   Note: PROTEIN_ASSOCIATION:6B07.fsa_assembly.RAST.CDS.1313

1018. Tetradecanoyl CoA acceptor 2 3 oxidoreductase (6B07_Kbase.sbml_R_rxn02803_c0)
   H plus + FAD + Myristoyl CoA <=> FADH2 + 2E Tetradecenoyl CoA  (cytosol_0)
   Note: PROTEIN_ASSOCIATION:6B07.fsa_assembly.RAST.CDS.3769

1019. S 3 Hydroxytetradecanoyl CoA hydro lyase (6B07_Kbase.sbml_R_rxn03241_c0)
   S 3 Hydroxytetradecanoyl CoA <=> H2O + 2E Tetradecenoyl CoA  (cytosol_0)
   Note: PROTEIN_ASSOCIATION:(6B07.fsa_assembly.RAST.CDS.2794 or 6B07.fsa_assembly.RAST.CDS.972)

1020. stearyl ACP acyl carrier protein transferase (6B07_Kbase.sbml_R_rxn05459_c0)
   H plus + CoA + Octodecanoyl ACP <=> ACP + strcoa  (cytosol_0)
   Note: PROTEIN_ASSOCIATION:6B07.fsa_assembly.RAST.CDS.2339

1021. acyl acyl carrier protein synthetase n C16 1 (6B07_Kbase.sbml_R_rxn08017_c0)
   ATP + ACP + hexadecenoate => PPi + 2 H plus + AMP + Hexadecenoyl ACP  (cytosol_0)
   Note: PROTEIN_ASSOCIATION:(6B07.fsa_assembly.RAST.CDS.1085 or 6B07.fsa_assembly.RAST.CDS.3152)

1022. 15 methyl trans hexa dec 2 enoyl ACP NAD plus oxidoreductase A specific (6B07_Kbase.sbml_R_rxn05444_c0)
   H plus + NADH + 15 methyl trans hexa dec 2 enoyl ACP => NAD + 15 methyl hexa decanoyl ACP  (cytosol_0)
   Note: PROTEIN_ASSOCIATION:6B07.fsa_assembly.RAST.CDS.1179

1023. 2 phenylacetamide amidohydrolase (6B07_Kbase.sbml_R_rxn01843_c0)
   H plus + H2O + 2 Phenylacetamide <=> NH3 + PACT  (cytosol_0)
   Note: PROTEIN_ASSOCIATION:6B07.fsa_assembly.RAST.CDS.3250

1024. orotidine 5 phosphate carboxy lyase UMP forming (6B07_Kbase.sbml_R_rxn00710_c0)
   H plus + Orotidylic acid => CO2 + UMP  (cytosol_0)
   Note: PROTEIN_ASSOCIATION:6B07.fsa_assembly.RAST.CDS.1918

1025. dATP uridine 5 phosphotransferase (6B07_Kbase.sbml_R_rxn01129_c0)
   dATP + Uridine <=> H plus + UMP + dADP  (cytosol_0)
   Note: PROTEIN_ASSOCIATION:6B07.fsa_assembly.RAST.CDS.252

1026. 5 methyltetrahydrofolate NADP plus oxidoreductase (6B07_Kbase.sbml_R_rxn00910_c0)
   NADP + 5 Methyltetrahydrofolate <=> H plus + NADPH + 5 10 Methylenetetrahydrofolate  (cytosol_0)
   Note: PROTEIN_ASSOCIATION:6B07.fsa_assembly.RAST.CDS.77

1027. hypoxanthine NAD plus oxidoreductase (6B07_Kbase.sbml_R_rxn01297_c0)
   HYXN + NAD + H2O <=> H plus + NADH + XAN  (cytosol_0)
   Note: PROTEIN_ASSOCIATION:6B07.fsa_assembly.RAST.CDS.658

1028. 6 methyl trans oct 2 enoyl ACP NAD plus oxidoreductase A specific (6B07_Kbase.sbml_R_rxn05434_c0)
   H plus + NADH + 6 methyl trans oct 2 enoyl ACP => NAD + 6 methyl octanoyl ACP  (cytosol_0)
   Note: PROTEIN_ASSOCIATION:6B07.fsa_assembly.RAST.CDS.1179

1029. Octanoyl CoA oxygen 2 oxidoreductase (6B07_Kbase.sbml_R_rxn02679_c0)
   H plus + FAD + Octanoyl CoA <=> FADH2 + 2E Octenoyl CoA  (cytosol_0)
   Note: PROTEIN_ASSOCIATION:(6B07.fsa_assembly.RAST.CDS.3 or 6B07.fsa_assembly.RAST.CDS.3769)

1030. S Hydroxyoctanoyl CoA hydro lyase (6B07_Kbase.sbml_R_rxn03247_c0)
   S Hydroxyoctanoyl CoA <=> H2O + 2E Octenoyl CoA  (cytosol_0)
   Note: PROTEIN_ASSOCIATION:(6B07.fsa_assembly.RAST.CDS.2794 or 6B07.fsa_assembly.RAST.CDS.972)

1031. carbamoyl phosphate N2 succinyl L ornithine carbamoyltransferase (6B07_Kbase.sbml_R_rxn14372_c0)
   H plus + Carbamoylphosphate + N2 Succinyl L ornithine => Phosphate + N Succinyl L citrulline  (cytosol_0)
   Note: PROTEIN_ASSOCIATION:6B07.fsa_assembly.RAST.CDS.3441

1032. hexanoyl acyl carrier protein malonyl acyl carrier protein C acyltransferase decarboxylating (6B07_Kbase.sbml_R_rxn05350_c0)
   H plus + Malonyl acyl carrierprotein + Hexanoyl ACP => CO2 + ACP + 3 oxooctanoyl acp  (cytosol_0)
   Note: PROTEIN_ASSOCIATION:(6B07.fsa_assembly.RAST.CDS.1086 or (6B07.fsa_assembly.RAST.CDS.3153 or 6B07.fsa_assembly.RAST.CDS.3284))

1033. 3R 3 Hydroxyoctanoyl acyl carrier protein NADP plus oxidoreductase (6B07_Kbase.sbml_R_rxn05341_c0)
   NADP + R 3 Hydroxyoctanoyl acyl carrier protein <=> H plus + NADPH + 3 oxooctanoyl acp  (cytosol_0)
   Note: PROTEIN_ASSOCIATION:6B07.fsa_assembly.RAST.CDS.791

1034. Phosphatidylserine decarboxylase n C14 0 (6B07_Kbase.sbml_R_rxn09198_c0)
   2 H plus + phosphatidylserine ditetradecanoyl => CO2 + phosphatidylethanolamine ditetradecanoyl  (cytosol_0)
   Note: PROTEIN_ASSOCIATION:6B07.fsa_assembly.RAST.CDS.3728

1035. carbamate hydro lyase (6B07_Kbase.sbml_R_rxn05064_c0)
   2 H plus + Carbamate => CO2 + NH3  (cytosol_0)
   Note: PROTEIN_ASSOCIATION:Unknown

1036. R04049 (6B07_Kbase.sbml_R_rxn02842_c0)
   NAD + 2 Deoxy D gluconate <=> H plus + NADH + 3 Dehydro 2 deoxy D gluconate  (cytosol_0)
   Note: PROTEIN_ASSOCIATION:(6B07.fsa_assembly.RAST.CDS.1563 or 6B07.fsa_assembly.RAST.CDS.1629)

1037. 12 methyl trans tetra dec 2 enoyl ACP NAD plus oxidoreductase A specific (6B07_Kbase.sbml_R_rxn05437_c0)
   H plus + NADH + 12 methyl trans tetra dec 2 enoyl ACP => NAD + 12 methyl tetra decanoyl ACP  (cytosol_0)
   Note: PROTEIN_ASSOCIATION:6B07.fsa_assembly.RAST.CDS.1179

1038. quinone reductase (6B07_Kbase.sbml_R_rxn08976_c0)
   H plus + NADH + 2 Demethylmenaquinone 8 => NAD + 2 Demethylmenaquinol 8  (cytosol_0)
   Note: PROTEIN_ASSOCIATION:6B07.fsa_assembly.RAST.CDS.3874

1039. fumarate reductase (6B07_Kbase.sbml_R_rxn08528_c0)
   Fumarate + 2 Demethylmenaquinol 8 => Succinate + 2 Demethylmenaquinone 8  (cytosol_0)
   Note: PROTEIN_ASSOCIATION:Unknown

1040. fumarate reductase complex ie FRD involved in anaerobic respiration repressed in aerobic respiration (6B07_Kbase.sbml_R_rxn09272_c0)
   Ubiquinone 8 + Succinate => Fumarate + Ubiquinol 8  (cytosol_0)
   Note: PROTEIN_ASSOCIATION:(6B07.fsa_assembly.RAST.CDS.2868 or 6B07.fsa_assembly.RAST.CDS.2867 or 6B07.fsa_assembly.RAST.CDS.2866)

1041. S malate hydro lyase fumarate forming (6B07_Kbase.sbml_R_rxn00799_c0)
   L Malate <=> Fumarate + H2O  (cytosol_0)
   Note: PROTEIN_ASSOCIATION:6B07.fsa_assembly.RAST.CDS.417

1042. N6 1 2 dicarboxyethylAMP AMP lyase fumarate forming (6B07_Kbase.sbml_R_rxn00800_c0)
   Adenylosuccinate <=> Fumarate + AMP  (cytosol_0)
   Note: PROTEIN_ASSOCIATION:(6B07.fsa_assembly.RAST.CDS.1260 or 6B07.fsa_assembly.RAST.CDS.1260)

1043. 2 Nomega L argininosuccinate arginine lyase fumarate forming (6B07_Kbase.sbml_R_rxn00802_c0)
   L Argininosuccinate <=> Fumarate + L Arginine  (cytosol_0)
   Note: PROTEIN_ASSOCIATION:6B07.fsa_assembly.RAST.CDS.3437

1044. L arginine carboxy lyase agmatine forming (6B07_Kbase.sbml_R_rxn00405_c0)
   H plus + L Arginine => CO2 + Agmatine  (cytosol_0)
   Note: PROTEIN_ASSOCIATION:6B07.fsa_assembly.RAST.CDS.2678

1045. Agmatine amidinohydrolase (6B07_Kbase.sbml_R_rxn00858_c0)
   H2O + Agmatine => Urea + Putrescine  (cytosol_0)
   Note: PROTEIN_ASSOCIATION:(6B07.fsa_assembly.RAST.CDS.3450 or 6B07.fsa_assembly.RAST.CDS.2677)

1046. 4 fumarylacetoacetate fumarylhydrolase (6B07_Kbase.sbml_R_rxn00993_c0)
   H plus + Fumarate + Acetoacetate <=> H2O + Fumarylacetoacetate  (cytosol_0)
   Note: PROTEIN_ASSOCIATION:(6B07.fsa_assembly.RAST.CDS.3582 or 6B07.fsa_assembly.RAST.CDS.3820)

1047. 1 5 Phosphoribosyl 5 amino 4 N succinocarboxamide imidazole AMP lyase (6B07_Kbase.sbml_R_rxn03136_c0)
   SAICAR <=> H plus + Fumarate + AICAR  (cytosol_0)
   Note: PROTEIN_ASSOCIATION:6B07.fsa_assembly.RAST.CDS.1260

1048. Phosphatidylserine decarboxylase n C18 0 (6B07_Kbase.sbml_R_rxn09202_c0)
   2 H plus + phosphatidylserine dioctadecanoyl => CO2 + phosphatidylethanolamine dioctadecanoyl  (cytosol_0)
   Note: PROTEIN_ASSOCIATION:6B07.fsa_assembly.RAST.CDS.3728

1049. ATP AMP phosphotransferase (6B07_Kbase.sbml_R_rxn00097_c0)
   H plus + ATP + AMP <=> 2 ADP  (cytosol_0)
   Note: PROTEIN_ASSOCIATION:6B07.fsa_assembly.RAST.CDS.2298

1050. dCMP aminohydrolase (6B07_Kbase.sbml_R_rxn01217_c0)
   H plus + H2O + dCMP => NH3 + dUMP  (cytosol_0)
   Note: PROTEIN_ASSOCIATION:6B07.fsa_assembly.RAST.CDS.2785

1051. 2 Deoxyuridine 5 monophosphate phosphohydrolase (6B07_Kbase.sbml_R_rxn01521_c0)
   H2O + dUMP => Phosphate + Deoxyuridine  (cytosol_0)
   Note: PROTEIN_ASSOCIATION:((6B07.fsa_assembly.RAST.CDS.1187 or 6B07.fsa_assembly.RAST.CDS.1188) or 6B07.fsa_assembly.RAST.CDS.3489 or 6B07.fsa_assembly.RAST.CDS.3489 or 6B07.fsa_assembly.RAST.CDS.3910)

1052. ATP deoxyuridine 5 phosphotransferase (6B07_Kbase.sbml_R_rxn01518_c0)
   ATP + Deoxyuridine => H plus + ADP + dUMP  (cytosol_0)
   Note: PROTEIN_ASSOCIATION:6B07.fsa_assembly.RAST.CDS.3097

1053. Dodecanoyl acyl carrier protein malonyl CoA C acyltransferasedecarboxylating oxoacyl and enoyl reducing (6B07_Kbase.sbml_R_rxn05324_c0)
   2 H plus + NADH + 2E Dodecenoyl acp => NAD + Dodecanoyl ACP  (cytosol_0)
   Note: PROTEIN_ASSOCIATION:6B07.fsa_assembly.RAST.CDS.1179

1054. dodecanoyl acyl carrier protein malonyl acyl carrier protein C acyltransferase decarboxylating (6B07_Kbase.sbml_R_rxn05345_c0)
   Malonyl acyl carrierprotein + Dodecanoyl ACP => CO2 + ACP + 3 oxotetradecanoyl acp  (cytosol_0)
   Note: PROTEIN_ASSOCIATION:(6B07.fsa_assembly.RAST.CDS.1086 or (6B07.fsa_assembly.RAST.CDS.3153 or 6B07.fsa_assembly.RAST.CDS.3284))

1055. 3R 3 Hydroxytetradecanoyl acyl carrier protein NADP plus oxidoreductase (6B07_Kbase.sbml_R_rxn05342_c0)
   NADP + HMA <=> NADPH + 3 oxotetradecanoyl acp  (cytosol_0)
   Note: PROTEIN_ASSOCIATION:6B07.fsa_assembly.RAST.CDS.791

1056. Acyl carrier protein acetyltransferase (6B07_Kbase.sbml_R_rxn05458_c0)
   H plus + CoA + hexadecanoyl acp <=> ACP + Palmitoyl CoA  (cytosol_0)
   Note: PROTEIN_ASSOCIATION:6B07.fsa_assembly.RAST.CDS.2339

1057. Palmitoyl CoA oxygen 2 oxidoreductase (6B07_Kbase.sbml_R_rxn00946_c0)
   H plus + FAD + Palmitoyl CoA <=> FADH2 + 2E Hexadecenoyl CoA  (cytosol_0)
   Note: PROTEIN_ASSOCIATION:(6B07.fsa_assembly.RAST.CDS.3 or 6B07.fsa_assembly.RAST.CDS.3769)

1058. S 3 Hydroxyhexadecanoyl CoA hydro lyase (6B07_Kbase.sbml_R_rxn03240_c0)
   S 3 Hydroxyhexadecanoyl CoA <=> H2O + 2E Hexadecenoyl CoA  (cytosol_0)
   Note: PROTEIN_ASSOCIATION:(6B07.fsa_assembly.RAST.CDS.2794 or 6B07.fsa_assembly.RAST.CDS.972)

1059. Acyl carrier protein 4 pantetheine phosphohydrolase (6B07_Kbase.sbml_R_rxn06022_c0)
   H2O + ACP => 2 H plus + Phosphopantetheine + apo ACP  (cytosol_0)
   Note: PROTEIN_ASSOCIATION:6B07.fsa_assembly.RAST.CDS.1118

1060. ATP cobIyrinic acid a c diamide Cobeta adenosyltransferase (6B07_Kbase.sbml_R_rxn03535_c0)
   H plus + ATP + CobIyrinate diamide => Triphosphate + Adenosyl cobyrinate diamide  (cytosol_0)
   Note: PROTEIN_ASSOCIATION:6B07.fsa_assembly.RAST.CDS.1785

1061. dGTP triphosphohydrolase (6B07_Kbase.sbml_R_rxn01352_c0)
   H2O + dGTP <=> Triphosphate + Deoxyguanosine  (cytosol_0)
   Note: PROTEIN_ASSOCIATION:6B07.fsa_assembly.RAST.CDS.2755

1062. ATP deoxyguanosine 5 phosphotransferase (6B07_Kbase.sbml_R_rxn01444_c0)
   ATP + Deoxyguanosine => H plus + ADP + dGMP  (cytosol_0)
   Note: PROTEIN_ASSOCIATION:((6B07.fsa_assembly.RAST.CDS.52 or 6B07.fsa_assembly.RAST.CDS.2331) and (6B07.fsa_assembly.RAST.CDS.2331 or 6B07.fsa_assembly.RAST.CDS.52))

1063. Lauroyl CoA acceptor 2 3 oxidoreductase (6B07_Kbase.sbml_R_rxn02720_c0)
   H plus + FAD + Lauroyl CoA <=> FADH2 + 2E Dodecenoyl CoA  (cytosol_0)
   Note: PROTEIN_ASSOCIATION:(6B07.fsa_assembly.RAST.CDS.3 or 6B07.fsa_assembly.RAST.CDS.3769)

1064. S 3 Hydroxydodecanoyl CoA hydro lyase (6B07_Kbase.sbml_R_rxn02911_c0)
   S 3 Hydroxydodecanoyl CoA <=> H2O + 2E Dodecenoyl CoA  (cytosol_0)
   Note: PROTEIN_ASSOCIATION:(6B07.fsa_assembly.RAST.CDS.2794 or 6B07.fsa_assembly.RAST.CDS.972)

1065. NAD dependent threonine 4 phosphate dehydrogenase (6B07_Kbase.sbml_R_rxn03951_c0)
   NAD + 4 Phosphonooxy threonine <=> H plus + NADH + 2 Amino 3 oxo 4 phosphonooxybutyrate  (cytosol_0)
   Note: PROTEIN_ASSOCIATION:6B07.fsa_assembly.RAST.CDS.3081

1066. 3 Hydroxyoctodecanoyl ACP NADP plus oxidoreductase (6B07_Kbase.sbml_R_rxn05461_c0)
   H plus + NADPH + 3 Oxooctodecanoyl ACP <=> NADP + 3 Hydroxyoctodecanoyl ACP  (cytosol_0)
   Note: PROTEIN_ASSOCIATION:6B07.fsa_assembly.RAST.CDS.791

1067. trans Octodec 2 enoyl ACP hydro lyase (6B07_Kbase.sbml_R_rxn05462_c0)
   3 Hydroxyoctodecanoyl ACP <=> H2O + trans Octodec 2 enoyl ACP  (cytosol_0)
   Note: PROTEIN_ASSOCIATION:(6B07.fsa_assembly.RAST.CDS.1087 or 6B07.fsa_assembly.RAST.CDS.786)

1068. L Histidinol NAD plus oxidoreductase (6B07_Kbase.sbml_R_rxn02159_c0)
   NAD + L Histidinol <=> H plus + NADH + L Histidinal  (cytosol_0)
   Note: PROTEIN_ASSOCIATION:6B07.fsa_assembly.RAST.CDS.796

1069. L Kynurenine NADPH oxygen oxidoreductase 3 hydroxylating (6B07_Kbase.sbml_R_rxn01438_c0)
   H plus + NADPH + O2 + L Kynurenine => NADP + H2O + 3 Hydroxy L kynurenine  (cytosol_0)
   Note: PROTEIN_ASSOCIATION:6B07.fsa_assembly.RAST.CDS.3707

1070. 3 Hydroxy L kynurenine hydrolase (6B07_Kbase.sbml_R_rxn01930_c0)
   H2O + 3 Hydroxy L kynurenine => H plus + L Alanine + 3 Hydroxyanthranilate  (cytosol_0)
   Note: PROTEIN_ASSOCIATION:6B07.fsa_assembly.RAST.CDS.3691

1071. RXN0 6977c (6B07_Kbase.sbml_R_rxn12641_c0)
   H2O + L alanylglycine <=> Glycine + L Alanine  (cytosol_0)
   Note: PROTEIN_ASSOCIATION:((6B07.fsa_assembly.RAST.CDS.475 or 6B07.fsa_assembly.RAST.CDS.3671) or 6B07.fsa_assembly.RAST.CDS.254 or 6B07.fsa_assembly.RAST.CDS.1857)

1072. RXN0 6987c (6B07_Kbase.sbml_R_rxn12637_c0)
   H2O + gly asp L <=> Glycine + L Aspartate  (cytosol_0)
   Note: PROTEIN_ASSOCIATION:((6B07.fsa_assembly.RAST.CDS.475 or 6B07.fsa_assembly.RAST.CDS.3671) or 6B07.fsa_assembly.RAST.CDS.254 or 6B07.fsa_assembly.RAST.CDS.1857)

1073. Gly Phe aminopeptidase (6B07_Kbase.sbml_R_rxn12846_c0)
   H2O + Gly Phe <=> Glycine + L Phenylalanine  (cytosol_0)
   Note: PROTEIN_ASSOCIATION:((6B07.fsa_assembly.RAST.CDS.475 or 6B07.fsa_assembly.RAST.CDS.3671) or 6B07.fsa_assembly.RAST.CDS.254 or 6B07.fsa_assembly.RAST.CDS.1857)

1074. 5 10 Methylenetetrahydrofolate glycine hydroxymethyltransferase (6B07_Kbase.sbml_R_rxn00692_c0)
   H2O + Glycine + 5 10 Methylenetetrahydrofolate <=> L Serine + Tetrahydrofolate  (cytosol_0)
   Note: PROTEIN_ASSOCIATION:6B07.fsa_assembly.RAST.CDS.1158

1075. acetyl CoA L serine O acetyltransferase (6B07_Kbase.sbml_R_rxn00423_c0)
   Acetyl CoA + L Serine => CoA + O Acetyl L serine  (cytosol_0)
   Note: PROTEIN_ASSOCIATION:6B07.fsa_assembly.RAST.CDS.840

1076. O3 acetyl L serine thiosulfate 2 amino 2 carboxyethyltransferase reducing L cysteine forming (6B07_Kbase.sbml_R_rxn05733_c0)
   O Acetyl L serine + H2S2O3 + trdrd => H plus + L Cysteine + Acetate + Sulfite + trdox  (cytosol_0)
   Note: PROTEIN_ASSOCIATION:6B07.fsa_assembly.RAST.CDS.839

1077. Acetate CoA ligase AMP forming (6B07_Kbase.sbml_R_rxn00175_c0)
   CoA + ATP + Acetate => PPi + H plus + Acetyl CoA + AMP  (cytosol_0)
   Note: PROTEIN_ASSOCIATION:6B07.fsa_assembly.RAST.CDS.255

1078. acetyl CoA phosphate acetyltransferase (6B07_Kbase.sbml_R_rxn00173_c0)
   Acetyl CoA + Phosphate => CoA + Acetylphosphate  (cytosol_0)
   Note: PROTEIN_ASSOCIATION:6B07.fsa_assembly.RAST.CDS.1550

1079. ATP acetate phosphotransferase (6B07_Kbase.sbml_R_rxn00225_c0)
   ADP + Acetylphosphate => ATP + Acetate  (cytosol_0)
   Note: PROTEIN_ASSOCIATION:6B07.fsa_assembly.RAST.CDS.1551

1080. 3 hydroxy 3 4 methylpent 3 en 1 ylglutaryl CoA acetate lyase 7 methyl 3 oxooct 6 enoyl CoA forming (6B07_Kbase.sbml_R_rxn07879_c0)
   3 Hydroxy 3 4 methylpent 3 en 1 ylglutaryl CoA <=> Acetate + 7 Methyl 3 oxo 6 octenoyl CoA  (cytosol_0)
   Note: PROTEIN_ASSOCIATION:6B07.fsa_assembly.RAST.CDS.1863

1081. N2 Acetyl L ornithine amidohydrolase (6B07_Kbase.sbml_R_rxn00469_c0)
   H2O + N Acetylornithine <=> Acetate + Ornithine  (cytosol_0)
   Note: PROTEIN_ASSOCIATION:(6B07.fsa_assembly.RAST.CDS.2470 or 6B07.fsa_assembly.RAST.CDS.3751)

1082. UDP 3 O 3R 3 hydroxymyristoyl N acetylglucosamine amidohydrolase (6B07_Kbase.sbml_R_rxn03146_c0)
   H2O + UDP 3 O beta hydroxymyristoyl N acetylglucosamine <=> Acetate + UDP 3 O beta hydroxymyristoyl D glucosamine  (cytosol_0)
   Note: PROTEIN_ASSOCIATION:6B07.fsa_assembly.RAST.CDS.786

1083. N acetyl L citrulline amidohydrolase (6B07_Kbase.sbml_R_rxn15972_c0)
   H2O + N Acetyl L citrulline <=> Acetate + Citrulline  (cytosol_0)
   Note: PROTEIN_ASSOCIATION:(6B07.fsa_assembly.RAST.CDS.2470 or 6B07.fsa_assembly.RAST.CDS.3751)

1084. L Citrulline L aspartate ligase AMP forming (6B07_Kbase.sbml_R_rxn01434_c0)
   ATP + L Aspartate + Citrulline => PPi + 2 H plus + AMP + L Argininosuccinate  (cytosol_0)
   Note: PROTEIN_ASSOCIATION:6B07.fsa_assembly.RAST.CDS.3447

1085. formamidopyrimidine nucleoside triphosphate amidohydrolase (6B07_Kbase.sbml_R_rxn03419_c0)
   H2O + Formamidopyrimidine nucleoside triphosphate <=> H plus + Formate + 2 5 Diaminopyrimidine nucleoside triphosphate  (cytosol_0)
   Note: PROTEIN_ASSOCIATION:(6B07.fsa_assembly.RAST.CDS.2054 or 6B07.fsa_assembly.RAST.CDS.742 or 6B07.fsa_assembly.RAST.CDS.1010)

1086. Formate NAD plus oxidoreductase (6B07_Kbase.sbml_R_rxn00371_c0)
   NAD + Formate => NADH + CO2  (cytosol_0)
   Note: PROTEIN_ASSOCIATION:6B07.fsa_assembly.RAST.CDS.2513

1087. 4 amino 2 methyl 5 phosphomethylpyrimidine synthetase (6B07_Kbase.sbml_R_rxn08131_c0)
   NAD + H2O + AIR <=> 4 H plus + NADH + 2 Formate + 4 Amino 5 phosphomethyl 2 methylpyrimidine  (cytosol_0)
   Note: PROTEIN_ASSOCIATION:6B07.fsa_assembly.RAST.CDS.1034

1088. thiC gene name (6B07_Kbase.sbml_R_rxn20643_c0)
   S Adenosyl L methionine + AIR <=> H plus + Formate + L Methionine + 5 Deoxyadenosine + 4 Amino 5 phosphomethyl 2 methylpyrimidine + CO  (cytosol_0)
   Note: PROTEIN_ASSOCIATION:6B07.fsa_assembly.RAST.CDS.1034

1089. 5 Methyltetrahydropteroyltri L glutamate L homocysteine S methyltransferase (6B07_Kbase.sbml_R_rxn03052_c0)
   Homocysteine + 5 Methyltetrahydropteroyltri L glutamate <=> Tetrahydropteroyltri L glutamate + L Methionine  (cytosol_0)
   Note: PROTEIN_ASSOCIATION:6B07.fsa_assembly.RAST.CDS.640

1090. ATP L methionine S adenosyltransferase (6B07_Kbase.sbml_R_rxn00126_c0)
   ATP + H2O + L Methionine => PPi + H plus + Phosphate + S Adenosyl L methionine  (cytosol_0)
   Note: PROTEIN_ASSOCIATION:6B07.fsa_assembly.RAST.CDS.55

1091. Methyltransferase (6B07_Kbase.sbml_R_rxn11944_c0)
   S Adenosyl L methionine + Tetrahydropteroyltri L glutamate => H plus + S Adenosyl homocysteine + 5 Methyltetrahydropteroyltri L glutamate  (cytosol_0)
   Note: PROTEIN_ASSOCIATION:6B07.fsa_assembly.RAST.CDS.640

1092. 8 methyl trans dec 2 enoyl ACP NAD plus oxidoreductase A specific (6B07_Kbase.sbml_R_rxn05435_c0)
   H plus + NADH + 8 methyl trans dec 2 enoyl ACP => NAD + 8 methyl decanoyl ACP  (cytosol_0)
   Note: PROTEIN_ASSOCIATION:6B07.fsa_assembly.RAST.CDS.1179

1093. 14 methyl trans pentadec 2 enoyl ACP NAD plus oxidoreductase A specific (6B07_Kbase.sbml_R_rxn05450_c0)
   H plus + NADH + 14 methyl trans pentadec 2 enoyl ACP => NAD + 14 methyl pentadecanoyl ACP  (cytosol_0)
   Note: PROTEIN_ASSOCIATION:6B07.fsa_assembly.RAST.CDS.1179

1094. 13 methyl trans tetra dec 2 enoyl ACP NAD plus oxidoreductase A specific (6B07_Kbase.sbml_R_rxn05443_c0)
   H plus + NADH + 13 methyl trans tetra dec 2 enoyl ACP => NAD + 13 methyl tetra decanoyl ACP  (cytosol_0)
   Note: PROTEIN_ASSOCIATION:6B07.fsa_assembly.RAST.CDS.1179

1095. 2 5 Dihydro 5 oxofuran 2 acetate lyase decyclizing (6B07_Kbase.sbml_R_rxn02782_c0)
   Muconolactone <=> H plus + cis cis Muconate  (cytosol_0)
   Note: PROTEIN_ASSOCIATION:6B07.fsa_assembly.RAST.CDS.1433

1096. S dihydroorotate amidohydrolase (6B07_Kbase.sbml_R_rxn01465_c0)
   H2O + S Dihydroorotate <=> H plus + N Carbamoyl L aspartate  (cytosol_0)
   Note: PROTEIN_ASSOCIATION:(6B07.fsa_assembly.RAST.CDS.3359 or 6B07.fsa_assembly.RAST.CDS.456)

1097. L Homoserine NAD plus oxidoreductase (6B07_Kbase.sbml_R_rxn01301_c0)
   NAD + L Homoserine <=> H plus + NADH + L Aspartate4 semialdehyde  (cytosol_0)
   Note: PROTEIN_ASSOCIATION:(6B07.fsa_assembly.RAST.CDS.62 or 6B07.fsa_assembly.RAST.CDS.1670)

1098. L Aspartate 4 semialdehyde NADP plus oxidoreductase phosphorylating (6B07_Kbase.sbml_R_rxn01643_c0)
   H plus + NADPH + 4 Phospho L aspartate => NADP + Phosphate + L Aspartate4 semialdehyde  (cytosol_0)
   Note: PROTEIN_ASSOCIATION:6B07.fsa_assembly.RAST.CDS.3094

1099. L homoserine NADP plus oxidoreductase (6B07_Kbase.sbml_R_rxn01302_c0)
   NADP + L Homoserine <=> H plus + NADPH + L Aspartate4 semialdehyde  (cytosol_0)
   Note: PROTEIN_ASSOCIATION:(6B07.fsa_assembly.RAST.CDS.1670 or 6B07.fsa_assembly.RAST.CDS.62)

1100. ITP cytidine 5 phosphotransferase (6B07_Kbase.sbml_R_rxn00707_c0)
   Cytidine + ITP <=> H plus + CMP + IDP  (cytosol_0)
   Note: PROTEIN_ASSOCIATION:6B07.fsa_assembly.RAST.CDS.252

1101. beta D Glucose NAD plus 1 oxoreductase (6B07_Kbase.sbml_R_rxn01108_c0)
   NAD + beta D Glucose <=> H plus + NADH + Gluconolactone  (cytosol_0)
   Note: PROTEIN_ASSOCIATION:6B07.fsa_assembly.RAST.CDS.2020

1102. myo Inositol NAD plus 2 oxidoreductase (6B07_Kbase.sbml_R_rxn00879_c0)
   NAD + L Inositol <=> H plus + NADH + 2 Inosose  (cytosol_0)
   Note: PROTEIN_ASSOCIATION:((6B07.fsa_assembly.RAST.CDS.1527 or 6B07.fsa_assembly.RAST.CDS.1584 or 6B07.fsa_assembly.RAST.CDS.2506) or (6B07.fsa_assembly.RAST.CDS.2506 or 6B07.fsa_assembly.RAST.CDS.1584 or 6B07.fsa_assembly.RAST.CDS.1527))

1103. Phospholipase A1 phosphatidate n C18 0 periplasm (6B07_Kbase.sbml_R_rxn09128_c0)
   H2O + 1 2 dioctadecanoyl sn glycerol 3 phosphate <=> H plus + ocdca + 2 octadecanoyl sn glycerol 3 phosphate  (cytosol_0)
   Note: PROTEIN_ASSOCIATION:6B07.fsa_assembly.RAST.CDS.2126

1104. 10 methyl trans undec 2 enoyl ACP NAD plus oxidoreductase A specific (6B07_Kbase.sbml_R_rxn05448_c0)
   H plus + NADH + 10 methyl trans undec 2 enoyl ACP => NAD + 10 methyl undecanoyl ACP  (cytosol_0)
   Note: PROTEIN_ASSOCIATION:6B07.fsa_assembly.RAST.CDS.1179

1105. 6 methyl trans hept 2 enoyl ACP NAD plus oxidoreductase A specific (6B07_Kbase.sbml_R_rxn05446_c0)
   H plus + NADH + 6 methyl trans hept 2 enoyl ACP => NAD + 6 methyl heptanoyl ACP  (cytosol_0)
   Note: PROTEIN_ASSOCIATION:6B07.fsa_assembly.RAST.CDS.1179

1106. S Adenosyl L methionine uroporphyrin III C methyltransferase (6B07_Kbase.sbml_R_rxn02774_c0)
   NAD + Precorrin 2 <=> 2 H plus + NADH + Sirohydrochlorin  (cytosol_0)
   Note: PROTEIN_ASSOCIATION:6B07.fsa_assembly.RAST.CDS.3038

1107. Guanylate kinase (6B07_Kbase.sbml_R_rxn09562_c0)
   H plus + dATP + GMP <=> GDP + dADP  (cytosol_0)
   Note: PROTEIN_ASSOCIATION:6B07.fsa_assembly.RAST.CDS.2761

1108. dATP cytidine 5 phosphotransferase (6B07_Kbase.sbml_R_rxn01128_c0)
   Cytidine + dATP <=> H plus + CMP + dADP  (cytosol_0)
   Note: PROTEIN_ASSOCIATION:6B07.fsa_assembly.RAST.CDS.252

1109. Mevalonate NADP plus oxidoreductase CoA acylating (6B07_Kbase.sbml_R_rxn01501_c0)
   2 H plus + 2 NADPH + HMG CoA => CoA + 2 NADP + Mevalonic acid  (cytosol_0)
   Note: PROTEIN_ASSOCIATION:6B07.fsa_assembly.RAST.CDS.3482

1110. ATP R mevalonate 5 phosphotransferase (6B07_Kbase.sbml_R_rxn01607_c0)
   ATP + Mevalonic acid => H plus + ADP + 5 phosphomevalonate  (cytosol_0)
   Note: PROTEIN_ASSOCIATION:6B07.fsa_assembly.RAST.CDS.3481

1111. 2 3 Dihydroxy 3 methylpentanoate NADP plus oxidoreductase isomerizing (6B07_Kbase.sbml_R_rxn03435_c0)
   NADP + 2 3 Dihydroxy 3 methylvalerate <=> H plus + NADPH + R 3 Hydroxy 3 methyl 2 oxopentanoate  (cytosol_0)
   Note: PROTEIN_ASSOCIATION:6B07.fsa_assembly.RAST.CDS.540

1112. isohexadecanoyl phosphatidylserine decarboxylase (6B07_Kbase.sbml_R_rxn10237_c0)
   2 H plus + Diisohexadecanoylphosphatidylserine => CO2 + Diisohexadecanoylphosphatidylethanolamine  (cytosol_0)
   Note: PROTEIN_ASSOCIATION:6B07.fsa_assembly.RAST.CDS.3728

1113. Shikimate NADP plus 3 oxidoreductase (6B07_Kbase.sbml_R_rxn01740_c0)
   NADP + Shikimate <=> H plus + NADPH + 3 Dehydroshikimate  (cytosol_0)
   Note: PROTEIN_ASSOCIATION:6B07.fsa_assembly.RAST.CDS.198

1114. Decanoyl acyl carrier protein malonyl CoA C acyltransferasedecarboxylating oxoacyl and enoyl reducing (6B07_Kbase.sbml_R_rxn05327_c0)
   2 H plus + NADH + 2E Decenoyl acp => NAD + Decanoyl ACP  (cytosol_0)
   Note: PROTEIN_ASSOCIATION:6B07.fsa_assembly.RAST.CDS.1179

1115. Decanoyl acyl carrier protein malonyl acyl carrier protein C acyltransferase decarboxylating (6B07_Kbase.sbml_R_rxn05348_c0)
   Malonyl acyl carrierprotein + Decanoyl ACP => CO2 + ACP + 3 oxododecanoyl acp  (cytosol_0)
   Note: PROTEIN_ASSOCIATION:(6B07.fsa_assembly.RAST.CDS.1086 or (6B07.fsa_assembly.RAST.CDS.3153 or 6B07.fsa_assembly.RAST.CDS.3284))

1116. 3R 3 Hydroxydodecanoyl acyl carrier protein NADP plus oxidoreductase (6B07_Kbase.sbml_R_rxn05340_c0)
   NADP + D 3 Hydroxydodecanoyl acp <=> NADPH + 3 oxododecanoyl acp  (cytosol_0)
   Note: PROTEIN_ASSOCIATION:6B07.fsa_assembly.RAST.CDS.791

1117. Malonyl CoA acyl carrier protein S malonyltransferase (6B07_Kbase.sbml_R_rxn05465_c0)
   H plus + ACP + Malonyl CoA <=> CoA + Malonyl acyl carrierprotein  (cytosol_0)
   Note: PROTEIN_ASSOCIATION:(6B07.fsa_assembly.RAST.CDS.2339 or (6B07.fsa_assembly.RAST.CDS.1085 or 6B07.fsa_assembly.RAST.CDS.3152))

1118. butyryl acyl carrier protein malonyl acyl carrier protein C acyltransferase decarboxylating (6B07_Kbase.sbml_R_rxn05346_c0)
   Butyryl ACP + Malonyl acyl carrierprotein => CO2 + ACP + 3 Oxohexanoyl acp  (cytosol_0)
   Note: PROTEIN_ASSOCIATION:(6B07.fsa_assembly.RAST.CDS.1086 or (6B07.fsa_assembly.RAST.CDS.3284 or 6B07.fsa_assembly.RAST.CDS.3153))

1119. 3R 3 Hydroxyhexanoyl acyl carrier protein NADP plus oxidoreductase (6B07_Kbase.sbml_R_rxn05337_c0)
   NADP + D 3 Hydroxyhexanoyl acp <=> NADPH + 3 Oxohexanoyl acp  (cytosol_0)
   Note: PROTEIN_ASSOCIATION:6B07.fsa_assembly.RAST.CDS.791

1120. laurate acyl carrier protein ligase (6B07_Kbase.sbml_R_rxn08020_c0)
   ATP + ACP + ddca => PPi + H plus + AMP + Dodecanoyl ACP  (cytosol_0)
   Note: PROTEIN_ASSOCIATION:(6B07.fsa_assembly.RAST.CDS.3152 or 6B07.fsa_assembly.RAST.CDS.1085)

1121. 3 Dehydro L gulonate NADP plus 2 oxidoreductase (6B07_Kbase.sbml_R_rxn01912_c0)
   NADP + 3 Dehydro L gulonate <=> H plus + NADPH + 2 3 Dioxo L gulonate  (cytosol_0)
   Note: PROTEIN_ASSOCIATION:6B07.fsa_assembly.RAST.CDS.2627

1122. N 5 Phospho D ribosylformimino 5 amino 1 5 phospho D ribosyl 4 imidazolecarboxamide ketol isomerase (6B07_Kbase.sbml_R_rxn03175_c0)
   H plus + phosphoribosylformiminoaicar phosphate <=> phosphoribulosylformimino AICAR phosphate  (cytosol_0)
   Note: PROTEIN_ASSOCIATION:6B07.fsa_assembly.RAST.CDS.801

1123. R04558 (6B07_Kbase.sbml_R_rxn03135_c0)
   L Glutamine + phosphoribulosylformimino AICAR phosphate => 2 H plus + L Glutamate + AICAR + D erythro imidazol glycerol phosphate  (cytosol_0)
   Note: PROTEIN_ASSOCIATION:(6B07.fsa_assembly.RAST.CDS.799 or 6B07.fsa_assembly.RAST.CDS.803)

1124. acetyl CoA L glutamate N acetyltransferase (6B07_Kbase.sbml_R_rxn00192_c0)
   Acetyl CoA + L Glutamate => H plus + CoA + N Acetyl L glutamate  (cytosol_0)
   Note: PROTEIN_ASSOCIATION:(6B07.fsa_assembly.RAST.CDS.1219 or 6B07.fsa_assembly.RAST.CDS.1189 or 6B07.fsa_assembly.RAST.CDS.392 or 6B07.fsa_assembly.RAST.CDS.2613 or 6B07.fsa_assembly.RAST.CDS.3121 or 6B07.fsa_assembly.RAST.CDS.606)

1125. 2 Dehydro 3 deoxy D gluconate NAD plus 5 oxidoreductase (6B07_Kbase.sbml_R_rxn01124_c0)
   NAD + 2 keto 3 deoxygluconate <=> H plus + NADH + 2 5 Diketo 3 deoxy D gluconate  (cytosol_0)
   Note: PROTEIN_ASSOCIATION:(6B07.fsa_assembly.RAST.CDS.1629 or 6B07.fsa_assembly.RAST.CDS.1563)

1126. L glutamate NAD plus oxidoreductase deaminating (6B07_Kbase.sbml_R_rxn00182_c0)
   NAD + H2O + L Glutamate <=> H plus + NADH + 2 Oxoglutarate + NH3  (cytosol_0)
   Note: PROTEIN_ASSOCIATION:6B07.fsa_assembly.RAST.CDS.1713

1127. L Isoleucine 2 oxoglutarate aminotransferase (6B07_Kbase.sbml_R_rxn01575_c0)
   2 Oxoglutarate + L Isoleucine <=> L Glutamate + 3MOP  (cytosol_0)
   Note: PROTEIN_ASSOCIATION:6B07.fsa_assembly.RAST.CDS.1900

1128. 5 Glutamyl peptide amino acid 5 glutamyltransferase (6B07_Kbase.sbml_R_rxn02791_c0)
   L Glutamate + L 3 Cyanoalanine <=> H2O + gamma Glutamyl beta cyanoalanine  (cytosol_0)
   Note: PROTEIN_ASSOCIATION:6B07.fsa_assembly.RAST.CDS.1119

1129. L glutamate tRNAGlu ligase AMP forming (6B07_Kbase.sbml_R_rxn06937_c0)
   ATP + L Glutamate + tRNA Glu => PPi + H plus + AMP + L Glutamyl tRNA Glu  (cytosol_0)
   Note: PROTEIN_ASSOCIATION:6B07.fsa_assembly.RAST.CDS.2977

1130. 4 imidazolone 5 propanoate amidohydrolase (6B07_Kbase.sbml_R_rxn01642_c0)
   H plus + H2O + 4 Imidazolone 5 propanoate => N Formimino L glutamate  (cytosol_0)
   Note: PROTEIN_ASSOCIATION:6B07.fsa_assembly.RAST.CDS.2501

1131. N acetylmuramate 6 phosphate hydro lyase N acetyl D glucosamine 6 phosphate forming (6B07_Kbase.sbml_R_rxn08044_c0)
   H2O + MurNAc 6 phosphate <=> H plus + D Lactate + N Acetyl D glucosamine 6 phosphate  (cytosol_0)
   Note: PROTEIN_ASSOCIATION:(6B07.fsa_assembly.RAST.CDS.265 or 6B07.fsa_assembly.RAST.CDS.321)

1132. Biotinyl 5 AMP apo carboxylase ligase AMP forming (6B07_Kbase.sbml_R_rxn06864_c0)
   Biotinyl 5 AMP + Apo carboxylase <=> H plus + AMP + Holo carboxylase  (cytosol_0)
   Note: PROTEIN_ASSOCIATION:6B07.fsa_assembly.RAST.CDS.3733

1133. Ferrocytochrome c oxygen oxidoreductase (6B07_Kbase.sbml_R_rxn00058_c0)
   4 H plus + O2 + 4 Cytochrome c2 plus => 2 H2O + 4 Cytochrome c3 plus  (cytosol_0)
   Note: PROTEIN_ASSOCIATION:(6B07.fsa_assembly.RAST.CDS.2377 or 6B07.fsa_assembly.RAST.CDS.2364 or 6B07.fsa_assembly.RAST.CDS.2378 or 6B07.fsa_assembly.RAST.CDS.2363)

1134. S Lactate ferricytochrome c 2 oxidoreductase (6B07_Kbase.sbml_R_rxn00145_c0)
   L Lactate + 2 Cytochrome c3 plus <=> 2 H plus + Pyruvate + 2 Cytochrome c2 plus  (cytosol_0)
   Note: PROTEIN_ASSOCIATION:6B07.fsa_assembly.RAST.CDS.1627

1135. D Alanine 2 oxoglutarate aminotransferase (6B07_Kbase.sbml_R_rxn00849_c0)
   2 Oxoglutarate + D Alanine <=> Pyruvate + D Glutamate  (cytosol_0)
   Note: PROTEIN_ASSOCIATION:6B07.fsa_assembly.RAST.CDS.925

1136. CTP pyruvate 2 O phosphotransferase (6B07_Kbase.sbml_R_rxn00411_c0)
   CTP + Pyruvate => H plus + CDP + Phosphoenolpyruvate  (cytosol_0)
   Note: PROTEIN_ASSOCIATION:(6B07.fsa_assembly.RAST.CDS.2504 or 6B07.fsa_assembly.RAST.CDS.3156)

1137. Phosphoenolpyruvate D erythrose 4 phosphate C 1 carboxyvinyltransferase phosphate hydrolysing 2 carboxy 2 oxoethyl forming (6B07_Kbase.sbml_R_rxn01332_c0)
   Phosphoenolpyruvate + H2O + D Erythrose4 phosphate => Phosphate + DAHP  (cytosol_0)
   Note: PROTEIN_ASSOCIATION:6B07.fsa_assembly.RAST.CDS.86

1138. 2 Dehydro 3 deoxy D arabino heptonate 7 phosphate phosphate lyase cyclyzing (6B07_Kbase.sbml_R_rxn02212_c0)
   DAHP => Phosphate + 5 Dehydroquinate  (cytosol_0)
   Note: PROTEIN_ASSOCIATION:(6B07.fsa_assembly.RAST.CDS.3915 or 6B07.fsa_assembly.RAST.CDS.776)

1139. 3 Dehydroquinate hydro lyase (6B07_Kbase.sbml_R_rxn02213_c0)
   5 Dehydroquinate => H2O + 3 Dehydroshikimate  (cytosol_0)
   Note: PROTEIN_ASSOCIATION:6B07.fsa_assembly.RAST.CDS.3879

1140. dATP pyruvate 2 O phosphotransferase (6B07_Kbase.sbml_R_rxn00840_c0)
   Pyruvate + dATP <=> H plus + Phosphoenolpyruvate + dADP  (cytosol_0)
   Note: PROTEIN_ASSOCIATION:(6B07.fsa_assembly.RAST.CDS.2504 or 6B07.fsa_assembly.RAST.CDS.3156)

1141. Succinyl CoA 3 oxoadipate CoA transferase (6B07_Kbase.sbml_R_rxn02143_c0)
   5 H plus + Succinyl CoA + 3 Oxoadipate <=> Succinate + 3 Oxoadipyl CoA  (cytosol_0)
   Note: PROTEIN_ASSOCIATION:(6B07.fsa_assembly.RAST.CDS.2875 or 6B07.fsa_assembly.RAST.CDS.2876)

1142. succinyl CoA acetoacetate CoA transferase (6B07_Kbase.sbml_R_rxn00290_c0)
   Succinyl CoA + Acetoacetate <=> Acetoacetyl CoA + Succinate  (cytosol_0)
   Note: PROTEIN_ASSOCIATION:(6B07.fsa_assembly.RAST.CDS.2875 or 6B07.fsa_assembly.RAST.CDS.2876)

1143. N Succinyl LL 2 6 diaminoheptanedioate amidohydrolase (6B07_Kbase.sbml_R_rxn01973_c0)
   H2O + N Succinyl L 2 6 diaminopimelate <=> Succinate + LL 2 6 Diaminopimelate  (cytosol_0)
   Note: PROTEIN_ASSOCIATION:(6B07.fsa_assembly.RAST.CDS.2470 or 6B07.fsa_assembly.RAST.CDS.3751)

1144. O Succinyl L homoserine succinate lyase adding cysteine (6B07_Kbase.sbml_R_rxn15395_c0)
   L Cysteine + O Succinyl L homoserine <=> H plus + Succinate + L Cystathionine  (cytosol_0)
   Note: PROTEIN_ASSOCIATION:(6B07.fsa_assembly.RAST.CDS.521 or 6B07.fsa_assembly.RAST.CDS.64 or 6B07.fsa_assembly.RAST.CDS.61)

1145. GDP mannose mannophosphohydrolase (6B07_Kbase.sbml_R_rxn00639_c0)
   GDP mannose + H2O <=> 2 H plus + D Mannose1 phosphate + GMP  (cytosol_0)
   Note: PROTEIN_ASSOCIATION:6B07.fsa_assembly.RAST.CDS.1423

1146. prephenate hydro lyase decarboxylating phenylpyruvate forming (6B07_Kbase.sbml_R_rxn01000_c0)
   H plus + Prephenate => CO2 + H2O + Phenylpyruvate  (cytosol_0)
   Note: PROTEIN_ASSOCIATION:(6B07.fsa_assembly.RAST.CDS.83 or 6B07.fsa_assembly.RAST.CDS.86)

1147. Phenylpyruvate oxygen oxidoreductase hydroxylating decarboxylating (6B07_Kbase.sbml_R_rxn00999_c0)
   O2 + Phenylpyruvate => CO2 + 2 Hydroxyphenylacetate  (cytosol_0)
   Note: PROTEIN_ASSOCIATION:6B07.fsa_assembly.RAST.CDS.3580

1148. L Phenylalanine 2 oxoglutarate aminotransferase (6B07_Kbase.sbml_R_rxn00493_c0)
   2 Oxoglutarate + L Phenylalanine <=> L Glutamate + Phenylpyruvate  (cytosol_0)
   Note: PROTEIN_ASSOCIATION:(6B07.fsa_assembly.RAST.CDS.84 or 6B07.fsa_assembly.RAST.CDS.797 or (6B07.fsa_assembly.RAST.CDS.3579 or 6B07.fsa_assembly.RAST.CDS.84 or 6B07.fsa_assembly.RAST.CDS.158 or 6B07.fsa_assembly.RAST.CDS.2871))

1149. L glutamine D fructose 6 phosphate isomerase deaminating (6B07_Kbase.sbml_R_rxn00555_c0)
   D fructose 6 phosphate + L Glutamine <=> L Glutamate + D Glucosamine phosphate  (cytosol_0)
   Note: PROTEIN_ASSOCIATION:6B07.fsa_assembly.RAST.CDS.3267

1150. L Cysteine 2 oxoglutarate aminotransferase (6B07_Kbase.sbml_R_rxn00647_c0)
   2 Oxoglutarate + L Cysteine <=> L Glutamate + Mercaptopyruvate  (cytosol_0)
   Note: PROTEIN_ASSOCIATION:(6B07.fsa_assembly.RAST.CDS.84 or 6B07.fsa_assembly.RAST.CDS.158 or 6B07.fsa_assembly.RAST.CDS.2871 or 6B07.fsa_assembly.RAST.CDS.3579)

1151. methionyl aminopeptidase (6B07_Kbase.sbml_R_rxn12634_c0)
   H2O + gly glu L <=> Glycine + L Glutamate  (cytosol_0)
   Note: PROTEIN_ASSOCIATION:((6B07.fsa_assembly.RAST.CDS.475 or 6B07.fsa_assembly.RAST.CDS.3671) or 6B07.fsa_assembly.RAST.CDS.254 or 6B07.fsa_assembly.RAST.CDS.1857)

1152. L tyrosine 2 oxoglutarate aminotransferase (6B07_Kbase.sbml_R_rxn00527_c0)
   2 Oxoglutarate + L Tyrosine <=> L Glutamate + p hydroxyphenylpyruvate  (cytosol_0)
   Note: PROTEIN_ASSOCIATION:((6B07.fsa_assembly.RAST.CDS.3579 or 6B07.fsa_assembly.RAST.CDS.84 or 6B07.fsa_assembly.RAST.CDS.158 or 6B07.fsa_assembly.RAST.CDS.2871) or 6B07.fsa_assembly.RAST.CDS.84 or 6B07.fsa_assembly.RAST.CDS.84 or 6B07.fsa_assembly.RAST.CDS.797)

1153. L Glutamate ammonia ligase ADP forming (6B07_Kbase.sbml_R_rxn00187_c0)
   ATP + L Glutamate + NH3 => H plus + ADP + Phosphate + L Glutamine  (cytosol_0)
   Note: PROTEIN_ASSOCIATION:(6B07.fsa_assembly.RAST.CDS.1923 or 6B07.fsa_assembly.RAST.CDS.1924)

1154. L aspartate L glutamine amido ligase AMP forming (6B07_Kbase.sbml_R_rxn00416_c0)
   ATP + H2O + L Aspartate + L Glutamine => PPi + 2 H plus + AMP + L Glutamate + L Asparagine  (cytosol_0)
   Note: PROTEIN_ASSOCIATION:6B07.fsa_assembly.RAST.CDS.2072

1155. methionyl aminopeptidase (6B07_Kbase.sbml_R_rxn12640_c0)
   H2O + ala L glu L <=> L Glutamate + L Alanine  (cytosol_0)
   Note: PROTEIN_ASSOCIATION:((6B07.fsa_assembly.RAST.CDS.475 or 6B07.fsa_assembly.RAST.CDS.3671) or 6B07.fsa_assembly.RAST.CDS.254 or 6B07.fsa_assembly.RAST.CDS.1857)

1156. N Formimino L glutamate formiminohydrolase (6B07_Kbase.sbml_R_rxn01639_c0)
   L Glutamate + Formamide => H2O + N Formimino L glutamate  (cytosol_0)
   Note: PROTEIN_ASSOCIATION:6B07.fsa_assembly.RAST.CDS.2503